Terpenoid backbone biosynthesis in Listeria monocytogenes N53-1
Subsystem of Path2Models BMID000000142481, a genome-scale metabolic model of Listeria monocytogenes N53-1. It holds 23 reactions and 20 genes.
The model assigns no subsystems; reactions are grouped by the KEGG pathway of their KEGG reaction, so a group may be only a fragment of its pathway. Arrows are two-way because the pipeline did not curate directions.

reaction | equation | compartment | EC | gene rule | PMID
acetyl-CoA:acetoacetyl-CoA C-acetyltransferase (thioester-hydrolysing, carboxymethyl-forming) | H(+) + CoA + (3S)-3-hydroxy-3-methylglutaryl-CoA(5-) <=> acetoacetyl-CoA(4-) + H2O + acetyl-CoA(4-) | intracellular | 2.3.3.10, 4.1.3.5 | BN419_1657 | -
Acetyl-CoA:acetyl-CoA C-acetyltransferase | CoA + acetoacetyl-CoA(4-) <=> 2 acetyl-CoA(4-) | intracellular | 2.3.1.16, 2.3.1.9 | BN419_1656 | -
1-Deoxy-D-xylulose-5-phosphate pyruvate-lyase (carboxylating) | H(+) + pyruvate + D-glyceraldehyde 3-phosphate <=> CO(2) + 1-deoxy-D-xylulose 5-phosphate(2-) | intracellular | 2.2.1.7 | BN419_1598 | -
ATP:(R)-5-diphosphomevalonate carboxy-lyase (adding ATP; isopentenyl-diphosphate-forming) | H(+) + CO(2) + ADP + Isopentenyl diphosphate + phosphate <=> ATP + (R)-Mevalonate-5-diphosphate | intracellular | 4.1.1.33 | BN419_0012 | -
ATP:(R)-5-phosphomevalonate phosphotransferase | (R)-Mevalonate-5-diphosphate + ADP <=> H(+) + ATP + (R)-5-phosphonatomevalonate(3-) | intracellular | 2.7.4.2 | BN419_0013 | -
ATP:(R)-mevalonate 5-phosphotransferase | H(+) + (R)-5-phosphonatomevalonate(3-) + ADP <=> ATP + (R)-mevalonate | intracellular | 2.7.1.36 | BN419_0011 | -
(R)-Mevalonate:NAD+ oxidoreductase (CoA-acetylating) | 2 H(+) + 2 NADH(2-) + (3S)-3-hydroxy-3-methylglutaryl-CoA(5-) <=> CoA + (R)-mevalonate + 2 NAD(+) | intracellular | 1.1.1.88 | BN419_0975 | -
(R)-Mevalonate:NADP+ oxidoreductase (CoA acylating) | 2 H(+) + (3S)-3-hydroxy-3-methylglutaryl-CoA(5-) + 2 NADPH <=> CoA + (R)-mevalonate + 2 NADP(+) | intracellular | 1.1.1.34 | BN419_0975 | -
1-Deoxy-D-xylulose-5-phosphate isomeroreductase | H(+) + NADPH + 1-deoxy-D-xylulose 5-phosphate(2-) <=> 2-C-methyl-D-erythritol 4-phosphate(2-) + NADP(+) | intracellular | 1.1.1.267 | BN419_1548 | -
CTP: 2-C-Methyl-D-erythritol 4-phosphate cytidylyltransferase | H(+) + diphosphate(3-) + 4-CDP-2-C-methyl-D-erythritol(2-) <=> H(+) + 2-C-methyl-D-erythritol 4-phosphate(2-) + CTP(3-) | intracellular | 2.7.7.60 | BN419_0267 or BN419_1301 | -
dimethyallyl diphosphate:NADP+ oxidoreductase | Dimethylallyl diphosphate + H2O + NADP(+) <=> H(+) + NADPH + 1-hydroxy-2-methyl-2-(E)-butenyl 4-diphosphate | intracellular | 1.17.1.2 | BN419_1699 | -
(E)-4-hydroxy-3-methylbut-2-en-1-yl-diphosphate:oxidized ferredoxin oxidoreductase (hydrating) | H(+) + 2-C-methyl-D-erythritol 2,4-cyclic diphosphate(2-) + 2 reduced ferredoxin <=> 2 oxidized ferredoxin + H2O + 1-hydroxy-2-methyl-2-(E)-butenyl 4-diphosphate | intracellular | 1.17.7.1 | BN419_1685 | -
R08210 | Dimethylallyl diphosphate + H2O + NAD(+) <=> H(+) + NADH(2-) + 1-hydroxy-2-methyl-2-(E)-butenyl 4-diphosphate | intracellular | 1.17.1.2 | BN419_1699 | -
isopentenyl-diphosphate:NAD(P)+ oxidoreductase | H2O + NADP(+) + Isopentenyl diphosphate <=> H(+) + NADPH + 1-hydroxy-2-methyl-2-(E)-butenyl 4-diphosphate | intracellular | 1.17.1.2 | BN419_1699 | -
isopentenyl-diphosphate:NAD+ oxidoreductase | H2O + NAD(+) + Isopentenyl diphosphate <=> H(+) + NADH(2-) + 1-hydroxy-2-methyl-2-(E)-butenyl 4-diphosphate | intracellular | 1.17.1.2 | BN419_1699 | -
ATP:4-(Cytidine 5'-diphospho)-2-C-methyl-D-erythritol 2-phosphotransferase | H(+) + 4-CDP-2-C-methyl-D-erythritol 2-phosphate + ADP <=> 4-CDP-2-C-methyl-D-erythritol(2-) + ATP | intracellular | 2.7.1.148 | BN419_0203 | -
2-Phospho-4-(cytidine 5'-diphospho)-2-C-methyl-D-erythritol CMP-lyase (cyclizing) | 4-CDP-2-C-methyl-D-erythritol 2-phosphate <=> 2-C-methyl-D-erythritol 2,4-cyclic diphosphate(2-) + CMP | intracellular | 4.6.1.12 | BN419_0268 | -
Isopentenyl-diphosphate delta3-delta2-isomerase | Dimethylallyl diphosphate <=> Isopentenyl diphosphate | intracellular | 5.3.3.2 | BN419_1623 | -
GPPSYN-RXN | Dimethylallyl diphosphate + Isopentenyl diphosphate <=> Geranyl diphosphate + diphosphate(3-) | intracellular | 2.5.1.1, 2.5.1.10, 2.5.1.29 | BN419_1596 | -
Geranyl-diphosphate:isopentenyl-diphosphate geranyltrans-transferase | Geranyl diphosphate + Isopentenyl diphosphate <=> diphosphate(3-) + Farnesyl diphosphate | intracellular | 2.5.1.1, 2.5.1.10, 2.5.1.29 | BN419_1596 | -
(2E,6E)-farnesyl-diphosphate:isopentenyl-diphosphate cistransferase (adding 8 isopentenyl units) | Farnesyl diphosphate + 8 Isopentenyl diphosphate <=> 8 diphosphate(3-) + Undecaprenyl diphosphate | intracellular | 2.5.1.31 | BN419_1545 | -
trans,trans-Farnesyl-diphosphate:isopentenyl-diphosphate farnesyltranstransferase | Farnesyl diphosphate + Isopentenyl diphosphate <=> diphosphate(3-) + Geranylgeranyl diphosphate | intracellular | 2.5.1.29 | BN419_1596 | -
(2E,6E)-farnesyl-diphosphate:isopentenyl-diphosphate farnesyltranstransferase (adding 4 isopentenyl units) | Farnesyl diphosphate + 4 Isopentenyl diphosphate <=> 4 diphosphate(3-) + all-trans-Heptaprenyl diphosphate | intracellular | 2.5.1.30 | BN419_2322 or BN419_3133 or BN419_3134 | -